Biosynthesis of unsaturated fatty acids in Escherichia coli str. K-12 substr. MG1655
Subsystem of Path2Models BMID000000140222, a genome-scale metabolic model of Escherichia coli str. K-12 substr. MG1655. It holds 10 reactions and 11 genes.
The model assigns no subsystems; reactions are grouped by the KEGG pathway of their KEGG reaction, so a group may be only a fragment of its pathway. Arrows are two-way because the pipeline did not curate directions.

- H(+) + NADH(2-) + (2E)-Octadecenoyl-[acp] ⇌ Octadecanoyl-[acyl-carrier protein] + NAD(+) in the intracellular. R07765 (EC 1.3.1.93), encoded by fabI.
- H2O + (2E)-Octadecenoyl-[acp] ⇌ 3-Hydroxyoctadecanoyl-[acp] in the intracellular. R07764 (EC 4.2.1.134), encoded by fabZ.
- H(+) + 3-Oxostearoyl-[acp] + NADPH ⇌ 3-Hydroxyoctadecanoyl-[acp] + NADP(+) in the intracellular. R07763 (EC 1.1.1.100), encoded by fabG.
- H(+) + 3-oxooctadecanoyl-CoA(4-) + NADPH ⇌ 3-hydroxyoctadecanoyl-CoA(4-) + NADP(+) in the intracellular. R07759 (EC 1.1.1.-, 1.1.1.211, 1.1.1.330), encoded by fabG.
- CO(2) + 3-Oxostearoyl-[acp] + holo-[acyl-carrier protein] ⇌ carboxyacetyl-[acyl-carrier protein] + palmitoyl-[acyl-carrier protein] in the intracellular. R07762 (EC 2.3.1.179, 2.3.1.199, 2.3.1.41), encoded by fabF or fabB.
- H2O + (2E,6Z,9Z,12Z,15Z,18Z)-Tetracosahexa-2,6,9,12,15,18-enoyl-CoA ⇌ (6Z,9Z,12Z,15Z,18Z)-3-Hydroxytetracosapenta-6,9,12,15,18-enoyl-CoA in the intracellular. R07951 (EC 4.2.1.-), encoded by fadJ or fadB.
- H2O + palmitoyl-CoA ⇌ H(+) + palmitate + CoA in the intracellular. Palmitoyl-CoA hydrolase (EC 3.1.2.2, 3.1.2.22), encoded by yciA or tesB or tesA or fadD.
- H2O + stearoyl-CoA(4-) ⇌ H(+) + CoA + stearate in the intracellular. Stearoyl-CoA hydrolase (EC 3.1.2.2, 3.1.2.20), encoded by tesB or tesA.
- H2O + oleoyl-CoA(4-) ⇌ H(+) + CoA + oleate in the intracellular. Oleoyl-CoA hydrolase (EC 3.1.2.-, 3.1.2.2, 3.1.2.20), encoded by tesB or tesA.
- H2O + (2E,6Z,9Z,12Z,15Z,18Z,21Z)-Tetracosahepta-2,6,9,12,15,18,21-enoyl- CoA ⇌ (6Z,9Z,12Z,15Z,18Z,21Z)-3-Hydroxytetracosahexa-6,9,12,15,18,21- enoyl-CoA in the intracellular. R07935 (EC 4.2.1.-, 4.2.1.74), encoded by fadJ or fadB.

Genes: fabI, fabZ, fabF, fabB, fabG, fadJ, fadB, yciA, tesB, tesA, fadD